Pathway: Exopolysaccharide biosynthesis - Bacillus sp. KICET-1
KEGG pathway baki00543
Organism: Bacillus sp. KICET-1
Genes are placed on KEGG's reference pathway by orthology. The organism may not use every step.
Only part of this genome's gene assignments is listed here.
Class: Metabolism > Glycan biosynthesis and metabolism

[Genes]
cysE (OVA33_03900): serine O-acetyltransferase [K00640; EC 2.3.1.30]
